One subsystem of Model Exported from COBRA Toolbox (emilpaulitz/PCM), a genome-scale metabolic model of an organism or community that the file does not name: 4 reactions and 2 genes.

- alpha-Ketoglutarate, 2-Oxoglutarate + Aspartate + 0.0205439 prot_G00609 => Glutamate + Oxaloacetate in the chloroplast. L-Aspartate:2-oxoglutarate aminotransferase (EC 2.6.1.1), encoded by ATAre_1_2G21560.
- Glutamate + Oxaloacetate + 0.0205439 prot_G00609 => alpha-Ketoglutarate, 2-Oxoglutarate + Aspartate in the chloroplast. L-Aspartate:2-oxoglutarate aminotransferase (reversible) (EC 2.6.1.1), encoded by ATAre_1_2G21560.
- alpha-Ketoglutarate, 2-Oxoglutarate + Aspartate + 0.0206064 prot_G01147 => Glutamate + Oxaloacetate in the chloroplast. L-Aspartate:2-oxoglutarate aminotransferase (EC 2.6.1.1), encoded by ATAre_1_4G38550.
- Glutamate + Oxaloacetate + 0.0206064 prot_G01147 => alpha-Ketoglutarate, 2-Oxoglutarate + Aspartate in the chloroplast. L-Aspartate:2-oxoglutarate aminotransferase (reversible) (EC 2.6.1.1), encoded by ATAre_1_4G38550.

Subsystem: MetaCyc:L-aspartate biosynthesis